One subsystem of Path2Models BMID000000141473, a genome-scale metabolic model of Shigella dysenteriae serotype 1 (strain Sd197): 30 reactions and 51 genes.
The model assigns no subsystems; reactions are grouped by the KEGG pathway of their KEGG reaction, so a group may be only a fragment of its pathway. Arrows are two-way because the pipeline did not curate directions.

- D-fructofuranose 1,6-bisphosphate(4-) ⇌ D-glyceraldehyde 3-phosphate + glycerone phosphate in the intracellular. D-fructose-1,6-bisphosphate D-glyceraldehyde-3-phosphate-lyase (glycerone-phosphate-forming) (EC 4.1.2.13), encoded by SDY_2270 or SDY_3157 or SDY_4132 or MetaCyc_GJEW_1619_MONOMER or MetaCyc_GJEW_2436_MONOMER or MetaCyc_GJEW_2266_MONOMER or MetaCyc_GJEW_3153_MONOMER.
- pyruvate + D-glyceraldehyde 3-phosphate ⇌ 2-dehydro-3-deoxy-6-phosphonato-D-gluconate(3-) in the intracellular. 2-dehydro-3-deoxy-D-gluconate-6-phosphate D-glyceraldehyde-3-phosphate-lyase (EC 4.1.2.-, 4.1.2.14), encoded by SDY_1136 or MetaCyc_GJEW_1132_MONOMER.
- H2O + 2-dehydro-3-deoxy-6-phosphonato-D-gluconate(3-) ⇌ 6-phosphonatooxy-D-gluconate in the intracellular. 6-Phospho-D-gluconate hydro-lyase(2-dehydro-3-deoxy-6-phospho-D-gluconate-forming) (EC 4.2.1.12), encoded by SDY_1137 or MetaCyc_GJEW_1133_MONOMER.
- CO(2) + D-ribulose 5-phosphate(2-) + NADPH ⇌ 6-phosphonatooxy-D-gluconate + NADP(+) in the intracellular. 6-phospho-D-gluconate:NADP+ 2-oxidoreductase (decarboxylating) (EC 1.1.1.-, 1.1.1.44), encoded by SDY_2212 or MetaCyc_GJEW_2208_MONOMER.
- H2O + 6-O-phosphono-D-glucono-1,5-lactone ⇌ H(+) + 6-phosphonatooxy-D-gluconate in the intracellular. 6-Phospho-D-glucono-1,5-lactone lactonohydrolase (EC 3.1.1.31), encoded by SDY_2011 or MetaCyc_GJEW_2007_MONOMER.
- H(+) + 6-phosphonatooxy-D-gluconate + ADP ⇌ ATP + D-gluconate in the intracellular. ATP:D-Gluconate 6-phosphotransferase (EC 2.7.1.12), encoded by SDY_3588 or MetaCyc_GJEW_3584_MONOMER.
- H(+) + 2-dehydro-D-gluconate + NADPH ⇌ D-gluconate + NADP(+) in the intracellular. D-gluconate:NADP+ 2-oxidoreductase (EC 1.1.1.215), encoded by SDY_4350.
- H(+) + D-gluconate + FAD ⇌ H(+) + FADH2 + 2-dehydro-D-gluconate in the intracellular. D-Gluconate:(acceptor) 2-oxidoreductase (EC 1.1.99.3), encoded by SDY_4350.
- H2O + D-glucono-1,5-lactone ⇌ H(+) + D-gluconate in the intracellular. D-Glucono-1,5-lactone lactonohydrolase (EC 3.1.1.17), no gene assigned.
- H(+) + 6-O-phosphono-D-glucono-1,5-lactone + NADPH ⇌ NADP(+) + beta-D-glucose 6-phosphate(2-) in the intracellular. D-glucose-6-phosphate:NADP+ 1-oxidoreductase (EC 1.1.1.49), encoded by SDY_1138 or MetaCyc_GJEW_1134_MONOMER.
- alpha-D-glucose 6-phosphate(2-) ⇌ beta-D-glucose 6-phosphate(2-) in the intracellular. alpha-D-Glucose 6-phosphate ketol-isomerase (EC 5.1.3.15, 5.3.1.9), encoded by SDY_4226 or SDY_1487.
- H2O + NADP(+) + D-glyceraldehyde 3-phosphate ⇌ 2 H(+) + 3-phospho-D-glycerate + NADPH in the intracellular. D-glyceraldehyde 3-phosphate:NADP+ oxidoreductase (EC 1.2.1.9), encoded by MetaCyc_GJEW_1484_MONOMER.
- H(+) + 2-dehydro-3-deoxy-6-phosphonato-D-gluconate(3-) + ADP ⇌ ATP + 2-dehydro-3-deoxy-D-gluconate in the intracellular. ATP:2-dehydro-3-deoxy-D-gluconate 6-phosphotransferase (EC 2.7.1.45), no gene assigned.
- D-glyceraldehyde 3-phosphate + acetaldehyde ⇌ 2-deoxy-D-ribofuranose 5-phosphate(2-) in the intracellular. 2-deoxy-D-ribose-5-phosphate acetaldehyde-lyase (D-glyceraldehyde-3-phosphate-forming) (EC 4.1.2.4), encoded by SDY_4641 or MetaCyc_GJEW_4637_MONOMER.
- H(+) + 2-deoxy-D-ribofuranose 5-phosphate(2-) + ADP ⇌ ATP + Deoxyribose in the intracellular. R02750 (EC 2.7.1.15), encoded by SDY_3995.
- 2-deoxy-alpha-D-ribose 1-phosphate(2-) ⇌ 2-deoxy-D-ribofuranose 5-phosphate(2-) in the intracellular. 2-deoxy-D-ribose 1-phosphate 1,5-phosphomutase (EC 5.4.2.7), encoded by SDY_4643 or MetaCyc_GJEW_4639_MONOMER.
- sedoheptulose 7-phosphate(2-) + D-glyceraldehyde 3-phosphate ⇌ D-xylulose 5-phosphate(2-) + D-ribose 5-phosphate in the intracellular. Sedoheptulose-7-phosphate:D-glyceraldehyde-3-phosphate glycolaldehyde transferase (EC 2.2.1.1), encoded by SDY_3141 or MetaCyc_GJEW_3137_MONOMER.
- H(+) + AMP + 5-phosphoribosyl diphosphate ⇌ ATP + D-ribose 5-phosphate in the intracellular. ATP:D-ribose-5-phosphate diphosphotransferase (EC 2.7.6.1), encoded by SDY_1256 or MetaCyc_GJEW_1252_MONOMER.
- alpha-D-ribose 1-phosphate(2-) ⇌ D-ribose 5-phosphate in the intracellular. D-Ribose 1,5-phosphomutase (EC 5.4.2.2, 5.4.2.7), encoded by SDY_4643 or SDY_0628 or MetaCyc_GJEW_4639_MONOMER.
- H(+) + ADP + D-ribose 5-phosphate ⇌ ATP + beta-D-ribose in the intracellular. ATP:D-ribose 5-phosphotransferase (EC 2.7.1.15), encoded by SDY_3995.
- D-ribulose 5-phosphate(2-) ⇌ D-ribose 5-phosphate in the intracellular. D-ribose-5-phosphate aldose-ketose-isomerase (EC 5.3.1.20, 5.3.1.6), encoded by SDY_3168 or MetaCyc_GJEW_3164_MONOMER.
- D-xylulose 5-phosphate(2-) ⇌ D-ribulose 5-phosphate(2-) in the intracellular. D-Ribulose-5-phosphate 3-epimerase (EC 5.1.3.1), encoded by SDY_3693 or MetaCyc_GJEW_3689_MONOMER.
- D-xylulose 5-phosphate(2-) + D-erythrose 4-phosphate(2-) ⇌ D-glyceraldehyde 3-phosphate + beta-D-fructofuranose 6-phosphate(2-) in the intracellular. D-Fructose 6-phosphate:D-glyceraldehyde-3-phosphate glycolaldehyde transferase (EC 2.2.1.1), encoded by SDY_3141 or MetaCyc_GJEW_3137_MONOMER.
- D-erythrose 4-phosphate(2-) + beta-D-fructofuranose 6-phosphate(2-) ⇌ sedoheptulose 7-phosphate(2-) + D-glyceraldehyde 3-phosphate in the intracellular. sedoheptulose-7-phosphate:D-glyceraldehyde-3-phosphate glyceronetransferase (EC 2.2.1.2), encoded by SDY_0008 or MetaCyc_GJEW_8_MONOMER.
- H(+) + D-fructofuranose 1,6-bisphosphate(4-) + ADP ⇌ ATP + beta-D-fructofuranose 6-phosphate(2-) in the intracellular. ATP:D-fructose-6-phosphate 1-phosphotransferase (EC 2.7.1.11), encoded by SDY_1816 or SDY_3831 or SDY_3819 or SDY_4250 or MetaCyc_GJEW_1812_MONOMER or MetaCyc_GJEW_3827_MONOMER.
- H2O + D-fructofuranose 1,6-bisphosphate(4-) ⇌ beta-D-fructofuranose 6-phosphate(2-) + phosphate in the intracellular. D-Fructose-1,6-bisphosphate 1-phosphohydrolase (EC 3.1.3.11), encoded by SDY_3819 or SDY_4250 or SDY_1816 or SDY_3831 or MetaCyc_GJEW_3815_MONOMER or MetaCyc_GJEW_4246_MONOMER.
- beta-D-fructofuranose 6-phosphate(2-) ⇌ alpha-D-glucose 6-phosphate(2-) in the intracellular. alpha-D-Glucose 6-phosphate ketol-isomerase (EC 5.3.1.9), encoded by SDY_4226 or MetaCyc_GJEW_4222_MONOMER.
- H(+) + AMP + D-fructofuranose 1,6-bisphosphate(4-) ⇌ ADP + beta-D-fructofuranose 6-phosphate(2-) in the intracellular. ADP:D-fructose-6-phosphate 1-phosphotransferase (EC 2.7.1.146), encoded by SDY_1816 or SDY_3819 or SDY_3831 or SDY_4250.
- 5-phosphoribosyl diphosphate + ADP ⇌ ATP + alpha-D-ribose 1,5-bisphosphate in the intracellular. ATP:ribose-1,5-bisphosphate phosphotransferase (EC 2.7.4.23), encoded by SDY_4122 or MetaCyc_GJEW_4118_MONOMER.
- H(+) + 2-phospho-D-glycerate + ADP ⇌ D-glycerate + ATP in the intracellular. ATP:(R)-glycerate 2-phosphotransferase (EC 2.7.1.165, 2.7.1.31), encoded by MetaCyc_GJEW_3314_MONOMER.

Subsystem: Pentose phosphate pathway